Reactions with no subsystem in Nitrosomonas europaea
Subsystem of iGC535_Chlorobenzene (abzuniga22/gem3), a genome-scale metabolic model of Nitrosomonas europaea. It holds 23 reactions and 25 genes.

- H2O + O-Phospho-4-hydroxy-L-threonine -> 4-Hydroxy-L-threonine + Phosphate in the cytosol. 4-Hydroxy-L-threonine synthase (EC 4.2.3, 4.2.3.1), encoded by ALW85_RS12355.
- R R 2 3 Butanediol + NAD+ <-> R Acetoin + H+ + NADH in the cytosol. R R  butanediol dehydrogenase (EC 1.1.1.4), encoded by ALW85_RS08600.
- ATP + CMP <-> ADP + CDP in the cytosol. Cytidylate kinase (CMP) (EC 2.7.4.14, 2.7.4.25), encoded by ALW85_RS10210.
- ATP + DCMP <-> ADP + DCDP in the cytosol. Cytidylate kinase (dCMP) (EC 2.7.4.13, 2.7.4.14, 2.7.4.25), encoded by ALW85_RS07450.
- ATP + CoA + Tetradecanoate (n-C14:0) <-> AMP + Diphosphate + Tetradecanoyl-CoA (n-C14:0CoA) in the cytosol. Fatty acid  CoA ligase  tetradecanoate, encoded by (ALW85_RS05840) or (ALW85_RS12250) or (ALW85_RS11680) or (ALW85_RS08090).
- Sedoheptulose 1,7-bisphosphate <-> Dihydroxyacetone phosphate + D-Erythrose 4-phosphate in the cytosol. Sedoheptulose 1,7-bisphosphate D-glyceraldehyde-3-phosphate-lyase (EC 4.1.2, 4.1.2.13), encoded by ALW85_RS01710.
- L-Serine + 5,6,7,8-Tetrahydrofolate <-> Glycine + H2O + 5,10-Methylenetetrahydrofolate in the cytosol. Glycine hydroxymethyltransferase, reversible (EC 2.1.2.1), encoded by ALW85_RS07500.
- DUMP + 5,10-Methylenetetrahydrofolate -> 7,8-Dihydrofolate + DTMP in the cytosol. Thymidylate synthase (EC 2.1.1.45), encoded by ALW85_RS02995.
- ATP + DTMP <-> ADP + DTDP in the cytosol. DTMP kinase (EC 2.7.4.12, 2.7.4.13, 2.7.4.9), encoded by ALW85_RS11385.
- GTP + 3 H2O -> 2 5 Diamino 6 hydroxy 4 5 phosphoribosylamino pyrimidine + Formate + 2 H+ + Diphosphate in the cytosol. GTP cyclohydrolase II, encoded by ALW85_RS13330.
- D-Lactate + NAD+ <-> H+ + NADH + Pyruvate in the cytosol. D-lactate dehydrogenase (EC 1.1.1.28), encoded by (ALW85_RS04705) or (ALW85_RS05260).
- H2O + Diphosphate -> H+ + 2 Phosphate in the cytosol. Inorganic diphosphatase (EC 3.6.1.1), encoded by ALW85_RS10070.
- Phosphate + Propanoyl-CoA -> CoA + Propanoyl phosphate in the cytosol. Phosphate acetyltransferase (EC 2.3.1.222, 2.3.1.8), encoded by ALW85_RS01575.
- ADP + Propanoyl phosphate <-> ATP + Propionate (n-C3:0) in the cytosol. Propionate kinase (EC 2.7.2.15), encoded by ALW85_RS11140.
- Reduced thioredoxin + UDP -> DUDP + H2O + Oxidized thioredoxin in the cytosol. Ribonucleoside-diphosphate reductase (UDP) (EC 1.17.4.1), encoded by (ALW85_RS12620) and (ALW85_RS12625).
- ATP + Reduced thioredoxin -> DATP + H2O + Oxidized thioredoxin in the cytosol. Ribonucleoside triphosphate reductase  ATP (EC 1.17.4.2), encoded by ALW85_RS05390.
- DATP + GMP <-> DADP + GDP in the cytosol. Guanylate kinase  GMPdATP (EC 2.7.4.8), encoded by ALW85_RS11780.
- GTP + Reduced thioredoxin -> DGTP + H2O + Oxidized thioredoxin in the cytosol. Ribonucleoside triphosphate reductase  GTP (EC 1.17.4.2), encoded by ALW85_RS05390.
- CTP + Reduced thioredoxin -> DCTP + H2O + Oxidized thioredoxin in the cytosol. Ribonucleoside triphosphate reductase  CTP (EC 1.17.4.2), encoded by ALW85_RS05390.
- ATP + Deamino-NAD+ + Ammonium -> AMP + H+ + NAD+ + Diphosphate in the cytosol. NAD synthase (nh3) (EC 6.3.1.5, 6.3.5.1), encoded by ALW85_RS09870. Reaction included by getModelFromHomology
- Urea [exit] <-> Urea [periplasm]. Urea transport via diffusion (extracellular to periplasm), encoded by ALW85_RS05510. Reaction included by getModelFromHomology
- Urea [periplasm] <-> Urea [cytosol]. Urea transport via facilitate diffusion (periplasm), encoded by ALW85_RS05510. Reaction included by getModelFromHomology
- S-Adenosyl-L-methionine + 8-Amino-7-oxononanoate <-> 7,8-Diaminononanoate + S-Adenosyl-4-methylthio-2-oxobutanoate in the cytosol. Adenosylmethionine-8-amino-7-oxononanoate transaminase (EC 2.6.1.62), encoded by ALW85_RS00145.

Genes: ALW85_RS12355, ALW85_RS08600, ALW85_RS10210, ALW85_RS07450, ALW85_RS11385, ALW85_RS05840, ALW85_RS12250, ALW85_RS11680, ALW85_RS08090, ALW85_RS01710, ALW85_RS07500, ALW85_RS11780, ALW85_RS13330, ALW85_RS04705, ALW85_RS05260, ALW85_RS10070, ALW85_RS11140, ALW85_RS01575, ALW85_RS12620, ALW85_RS12625, ALW85_RS05390, ALW85_RS02995, ALW85_RS09870, ALW85_RS05510, ALW85_RS00145